44275.5 (emmamglass/PATHGENN): Lipopolysaccharide biosynthesis
Organism: Leptospira interrogans serovar Copenhageni
16 reactions and 23 genes.
The model file names no subsystems; reactions are grouped by the subsystem or pathway that their identifiers have in BiGG, VMH, KEGG or MetaCyc, so a group may be only a fragment of its pathway.
Identifiers like lil:LA_2408 are KEGG genes, often of other species, which seem to stand in for this genome's matching genes.

1. 2-Dehydro-3-deoxy-D-octonate-8-phosphate, EC 2.5.1.55, 4.1.2.16
   D-Arabinose5-phosphate + H2O + Phosphoenolpyruvate -> 3-Deoxy-D-manno-octulosonate8-phosphate + Phosphate  (cytosol)
   Genes: lil:LA_2408

2. CTP:3-deoxy-D-manno-octulosonate cytidylyltransferase, EC 2.7.7.38
   KDO + CTP -> CMP-KDO + PPi + H+  (cytosol)
   Genes: lil:LA_3573 or lyj:FKV23_08795 or lic:LIC_12157

3. Cmp-3-Deoxy-D-Manno-Oct-2-Ulosonate:(Kdo)-Lipid Iva 3-Deoxy-D-Manno-Oct-2-Ulosonate Transferase, EC 2.4.99.13
   KDO-lipid IV(A) + CMP-KDO <-> kdo2-lipid iva + CMP + H+  (cytosol)
   Genes: lil:LA_1477 or hhl:Halha_2401 or abg:Asbog_01676

4. LAUROYLACYLTRAN-RXN, EC 2.3.1.-, 2.3.1.241
   kdo2-lipid iva + Dodecanoyl-ACP <-> Lauroyl-KDO2-lipid IV(A) + ACP  (cytosol)
   Genes: lic:LIC_13222

5. (3R)-3-Hydroxymyristoyl-[Acyl-Carrier Protein]:Udp-3-O-[(3R)-3-Hydroxymyristoyl]-Alpha-D-Glucosamine N-Acetyltransferase, EC 2.3.1.191
   UDP-2,3-bis(3-hydroxytetradecanoyl)glucosamine + ACP <-> UDP-3-O-(beta-hydroxymyristoyl)-D-glucosamine + HMA  (cytosol)
   Genes: lil:LA_0512 or lic:LIC_13469

6. LpxC deacetylase, EC 3.5.1.108
   UDP-3-O-(beta-hydroxymyristoyl)-N-acetylglucosamine + H2O <-> UDP-3-O-(beta-hydroxymyristoyl)-D-glucosamine + Acetate  (cytosol)
   Genes: brm:Bmur_0931 or lic:LIC_11633

7. (R)-3-Hydroxytetradecanoly-[Acyl-Carrier-Protein]:Udp-N-Acetyl-Glucosamine 3-O-(3-Hydroxytetradecanoyl)Transferase, EC 2.3.1.129
   UDP-N-acetylglucosamine + H+ + HMA <-> UDP-3-O-(beta-hydroxymyristoyl)-N-acetylglucosamine + ACP  (cytosol)
   Genes: lil:LA_3949

8. Cmp-3-Deoxy-D-Manno-Oct-2-Ulosonate:Lipid Iva 3-Deoxy-D-Manno-Oct-2-Ulosonate Transferase, EC 2.4.99.12
   CMP-KDO + Lipid IV(A) <-> KDO-lipid IV(A) + CMP + H+  (cytosol)
   Genes: lil:LA_1477 or hhl:Halha_2401 or abg:Asbog_01676

9. sedoheptulose 7-phosphate isomerase, EC 5.3.1.28
   Sedoheptulose7-phosphate <-> D-Glycero-D-manno-heptose7-phosphate  (cytosol)
   Genes: lil:LA_2092 or lil:LA_1579

10. D-glycero-D-manno-heptose 7-phosphate kinase, EC 2.7.1.167
   ATP + D-Glycero-D-manno-heptose7-phosphate <-> D-Glycero-D-manno-heptose1-7-bisphosphate + ADP + H+  (cytosol)
   Genes: lis:LIL_11658 or synk:KR100_01405

11. D-glycero-alpha-D-manno-heptose 7-phosphate aldose-ketose-isomerase, EC 5.3.1.28
   Sedoheptulose7-phosphate <-> (5R)-5-[(1R)-1-hydroxy-2-(phosphonatooxy)ethyl]-alpha-D-lyxopyranose  (cytosol)
   Genes: lil:LA_2092 or lil:LA_1579

12. D-glycero-D-manno-hepose 1-phosphate adenyltransferase, EC 2.7.7.70
   D-Glycero-D-manno-heptose1-phosphate + ATP -> ADP-D-glycero-D-manno-heptose + PPi  (cytosol)
   Genes: lis:LIL_11658 or synk:KR100_01405

13. ADP-D-glycero-D-manno-heptose 6-epimerase, EC 5.1.3.20
   ADP-D-glycero-D-manno-heptose <-> ADP-L-glycero-D-manno-heptose  (cytosol)
   Genes: lil:LA_2326

14. Udp-2,3-Diacylglucosamine Pyrophosphatase, EC 3.6.1.54
   H2O + UDP-2,3-bis(3-hydroxytetradecanoyl)glucosamine -> 2 H+ + UMP + Lipid X  (cytosol)
   Genes: ant:Arnit_0892

15. Udp-2,3-Bis(3-Hydroxytetradecanoyl)Glucosamine:2,3-Bis-(3-Hydroxytetradecanoyl)-Alpha-D-Glucosaminyl-1-Phosphate 2,3-Bis(3-Hydroxytetradecanoyl)-Glucosaminyltransferase, EC 2.4.1.182
   UDP-2,3-bis(3-hydroxytetradecanoyl)glucosamine + Lipid X <-> Lipid A disaccharide + UDP  (cytosol)
   Genes: lic:LIC_12579 or hmc:HYPMC_2860

16. Lipid-A 4'-Kinase, EC 2.7.1.130
   ATP + Lipid A disaccharide <-> Lipid IV(A) + ADP + H+  (cytosol)
   Genes: paeu:BN889_03330 or lic:LIC_10531

Genes: lic:LIC_12579, hmc:HYPMC_2860, lil:LA_2408, lil:LA_3573, lyj:FKV23_08795, lic:LIC_12157, paeu:BN889_03330, lic:LIC_10531, lil:LA_2092, lil:LA_1579, brm:Bmur_0931, lic:LIC_11633, lil:LA_0512, lic:LIC_13469, lis:LIL_11658, synk:KR100_01405, lil:LA_3949, lic:LIC_13222, ant:Arnit_0892, lil:LA_2326, lil:LA_1477, hhl:Halha_2401, abg:Asbog_01676